One subsystem of iYALi4_balanced (jdtibochab/sensitivityAnalysis), a genome-scale metabolic model of Yarrowia lipolytica CLIB122: 7 reactions and 8 genes.

1. sulfate adenylyltransferase
   H+ + ATP + Sulfate => Diphosphate + Adenosine 5'-phosphosulfate  (cytosol)
   Genes: YALI0B08184g

2. adenylyl-sulfate kinase
   ATP + Adenosine 5'-phosphosulfate => H+ + ADP + 3'-Phosphoadenylyl sulfate  (cytosol)
   Genes: YALI0E00418g

3. phosphoadenylyl-sulfate reductase (thioredoxin)
   3'-Phosphoadenylyl sulfate + Reduced thioredoxin => 2 H+ + Adenosine 3',5'-bisphosphate + Oxidized thioredoxin + Sulfite  (cytosol)
   Genes: YALI0F01496g and YALI0B08140g

4. 3',5'-bisphosphate nucleotidase
   H2O + Adenosine 3',5'-bisphosphate => Phosphate + AMP  (cytosol)
   Genes: YALI0F27665g

5. sulfite reductase (NADPH2)
   5 H+ + 3 NADPH + Sulfite => 3 H2O + 3 NADP+ + Hydrogen sulfide  (cytosol)
   Genes: YALI0D11176g and YALI0E16368g

6. 3'-Phospho-5'-adenylyl sulfate 3'-phosphohydrolase
   H2O + 3'-Phosphoadenylyl sulfate => Phosphate + Adenosine 5'-phosphosulfate  (cytosol)
   Genes: YALI0F27665g

7. sulfate adenylyltransferase (ADP)
   H+ + ADP + Sulfate => Phosphate + Adenosine 5'-phosphosulfate  (cytosol)
   Genes: YALI0F30349g

Genes: YALI0F27665g, YALI0E00418g, YALI0F01496g, YALI0B08140g, YALI0B08184g, YALI0F30349g, YALI0D11176g, YALI0E16368g

Subsystem: Sulfur metabolism